Butanoate metabolism in Thalassobacillus massiliensis TM 1
Subsystem of AGORA2 Thalassobacillus massiliensis TM 1, a genome-scale metabolic model of Thalassobacillus massiliensis TM 1, version 2.01. It holds 7 reactions and 18 genes.

reaction | equation | compartment | EC | gene rule | PMID
ACTNDH: acetoin dehydrogenase complex | (R)-Acetoin + Coenzyme A + Nicotinamide adenine dinucleotide ⇌ Acetaldehyde + Acetyl-CoA + proton + Nicotinamide adenine dinucleotide - reduced | cytosol | 2.3.1.190 | Thalassobacillus_massiliensis_TM_1.RAST.CDS.453 and unknown gene and Thalassobacillus_massiliensis_TM_1.RAST.CDS.455 and Thalassobacillus_massiliensis_TM_1.RAST.CDS.454 | -
BDH: (R)-3-Hydroxybutanoate:NAD+ oxidoreductase | (R)-3-hydroxybutyrate + Nicotinamide adenine dinucleotide ⇌ Acetoacetate + proton + Nicotinamide adenine dinucleotide - reduced | cytosol | 1.1.1.30 | Thalassobacillus_massiliensis_TM_1.RAST.CDS.668 | -
BUTKr: Butyrate kinase, reversible | ATP + Butyrate ⇌ ADP + Butanoyl phosphate | cytosol | 2.7.2.7 | Thalassobacillus_massiliensis_TM_1.RAST.CDS.3719 | -
HMGL: Hydroxymethylglutaryl-CoA lyase | Hydroxymethylglutaryl-CoA → Acetoacetate + Acetyl-CoA | cytosol | 4.1.3.4 | Thalassobacillus_massiliensis_TM_1.RAST.CDS.2641 or Thalassobacillus_massiliensis_TM_1.RAST.CDS.3423 | -
PHPB2i: acetoacetyl-CoA reductase reversible | Acetoacetyl-CoA + proton + Nicotinamide adenine dinucleotide phosphate - reduced → (S)-3-hydroxybutanoyl-CoA(4-) + Nicotinamide adenine dinucleotide phosphate | cytosol | - | Thalassobacillus_massiliensis_TM_1.RAST.CDS.3328 or Thalassobacillus_massiliensis_TM_1.RAST.CDS.249 or Thalassobacillus_massiliensis_TM_1.RAST.CDS.1605 | -
ACOAD1: acyl-CoA dehydrogenase (butanoyl-CoA) | crotonoyl-CoA(4-) + proton + Nicotinamide adenine dinucleotide - reduced ⇌ Butanoyl-CoA + Nicotinamide adenine dinucleotide | cytosol | 1.3.8.1 | Thalassobacillus_massiliensis_TM_1.RAST.CDS.1603 or Thalassobacillus_massiliensis_TM_1.RAST.CDS.1604 or Thalassobacillus_massiliensis_TM_1.RAST.CDS.2034 or Thalassobacillus_massiliensis_TM_1.RAST.CDS.999 or Thalassobacillus_massiliensis_TM_1.RAST.CDS.616 or Thalassobacillus_massiliensis_TM_1.RAST.CDS.210 or Thalassobacillus_massiliensis_TM_1.RAST.CDS.657 | -
ACOAD1fi: acyl-CoA dehydrogenase (butanoyl-CoA) | Butanoyl-CoA + Flavin adenine dinucleotide oxidized → crotonoyl-CoA(4-) + Flavin adenine dinucleotide reduced | cytosol | - | Thalassobacillus_massiliensis_TM_1.RAST.CDS.3419 | -